One subsystem of EMBL GEMs Pseudomonas putida KT2440, a genome-scale metabolic model of Pseudomonas putida KT2440: 11 reactions and 9 genes.
The model file names no subsystems; reactions are grouped by the subsystem or pathway that their identifiers have in BiGG, VMH, KEGG or MetaCyc, so a group may be only a fragment of its pathway.

1. Murein D,D-carboxypeptidase (murein5p3p) (periplasm), EC 3.4.16.4
   H2O + Two linked disacharide pentapeptide and tripeptide murein units (uncrosslinked, middle of chain) => D-Alanine + Two linked disacharide tetrapeptide and tripeptide murein units (uncrosslinked, middle of chain)  (periplasm)
   Genes: NP_744248.1 or NP_746908.1

2. Murein L,D-carboxypeptidase (murein4p3p) (periplasm), EC 3.4.17.13
   H2O + Two linked disacharide tetrapeptide and tripeptide murein units (uncrosslinked, middle of chain) => D-Alanine + Two linked disacharide tripeptide murein units (uncrosslinked, middle of chain)  (periplasm)

3. Murein polymerizing transglycosylase
   2 Undecaprenyl-diphospho-N-acetylmuramoyl-(N-acetylglucosamine)-L-ala-D-glu-meso-2,6-diaminopimeloyl-D-ala-D-ala [cytosol] => 2 H+ [cytosol] + 2 Undecaprenyl diphosphate [cytosol] + Two linked disacharide pentapeptide murein units (uncrosslinked, middle of chain) [periplasm]
   Genes: NP_742735.1 or NP_746792.1 or NP_747185.1 or (NP_742735.1 and NP_742763.1) or (NP_742763.1 and NP_746792.1) or (NP_742763.1 and NP_747185.1)

4. Murein crosslinking transpeptidase 1A:(A2pm->D-ala) (periplasm)
   Two linked disacharide pentapeptide murein units (uncrosslinked, middle of chain) => D-Alanine + Two disacharide linked murein units, pentapeptide crosslinked tetrapeptide (A2pm->D-ala) (middle of chain)  (periplasm)
   Genes: NP_743490.1 or NP_746792.1 or NP_746912.1 or NP_747185.1

5. Murein D,D-carboxypeptidase (murein5px4p) (periplasm), EC 3.4.16.4
   H2O + Two disacharide linked murein units, pentapeptide crosslinked tetrapeptide (A2pm->D-ala) (middle of chain) => D-Alanine + Two disacharide linked murein units, tetrapeptide corsslinked tetrapeptide (A2pm->D-ala) (middle of chain)  (periplasm)
   Genes: NP_744248.1 or NP_746908.1

6. Murein crosslinking transpeptidase 1B:(A2pm->A2pm) (periplasm)
   Two linked disacharide pentapeptide murein units (uncrosslinked, middle of chain) => D-Alanyl-D-alanine + Two disacharide linked murein units, pentapeptide corsslinked tripeptide (A2pm->A2pm) (middle of chain)  (periplasm)
   Genes: NP_746792.1 or NP_747185.1

7. Murein D,D-carboxypeptidase (murein5p5p) (periplasm), EC 3.4.16.4
   H2O + Two linked disacharide pentapeptide murein units (uncrosslinked, middle of chain) => D-Alanine + Two linked disacharide pentapeptide and tetrapeptide murein units (uncrosslinked, middle of chain)  (periplasm)
   Genes: NP_744248.1 or NP_746908.1

8. Murein D,D-carboxypeptidase (murein5p4p) (periplasm), EC 3.4.16.4
   H2O + Two linked disacharide pentapeptide and tetrapeptide murein units (uncrosslinked, middle of chain) => D-Alanine + Two linked disacharide tetrapeptide murein units (uncrosslinked, middle of chain)  (periplasm)
   Genes: NP_744248.1 or NP_746908.1

9. Murein polymerizing transglycosylase 2 (three linked units)
   Undecaprenyl-diphospho-N-acetylmuramoyl-(N-acetylglucosamine)-L-ala-D-glu-meso-2,6-diaminopimeloyl-D-ala-D-ala [cytosol] + Two linked disacharide pentapeptide murein units (uncrosslinked, middle of chain) [periplasm] => H+ [cytosol] + Undecaprenyl diphosphate [cytosol] + Three linked disacharide pentapeptide murein units (uncrosslinked, middle of chain) [periplasm]
   Genes: NP_742735.1 or NP_746792.1 or NP_747185.1 or NP_747208.1 or (NP_742735.1 and NP_742763.1) or (NP_742763.1 and NP_746792.1) or (NP_742763.1 and NP_747185.1)

10. Murein crosslinking transpeptidase 1A:(A2pm->D-ala) (periplasm)
   Three linked disacharide pentapeptide murein units (uncrosslinked, middle of chain) => 2 D-Alanine + Three disacharide linked murein units (pentapeptide crosslinked tetrapeptide (A2pm->D-ala) tetrapeptide corsslinked tetrapeptide (A2pm->D-ala)) (middle of chain)  (periplasm)
   Genes: NP_743490.1 or NP_746792.1 or NP_746912.1 or NP_747185.1

11. Murein D,D-carboxypeptidase (murein5px4px4p) (periplasm), EC 3.4.16.4
   H2O + Three disacharide linked murein units (pentapeptide crosslinked tetrapeptide (A2pm->D-ala) tetrapeptide corsslinked tetrapeptide (A2pm->D-ala)) (middle of chain) => D-Alanine + Three disacharide linked murein units (tetrapeptide crosslinked tetrapeptide (A2pm->D-ala) & tetrapeptide corsslinked tetrapeptide (A2pm->D-ala)) (middle of chain)  (periplasm)
   Genes: NP_744248.1 or NP_746908.1

Subsystem: Murein Biosynthesis